Glycine, serine, alanine, and threonine metabolism in Salmonella enterica subsp enterica serovar Enteritidis str CVM 76 3618
Subsystem of AGORA2 Salmonella enterica subsp enterica serovar Enteritidis str CVM 76 3618, a genome-scale metabolic model of Salmonella enterica subsp enterica serovar Enteritidis str CVM 76 3618, version 2.01. It holds 18 reactions and 26 genes.

1. aspartate kinase, irreversible (ASPKi)
   L-aspartate + ATP => 4-Phospho-L-aspartate + ADP  (cytosol)
   Genes: 925129.3.1101.peg or 925129.3.1720.peg or 925129.3.4114.peg

2. aspartate-semialdehyde dehydrogenase (ASAD), EC 1.2.1.11
   L-Aspartate 4-semialdehyde + Nicotinamide adenine dinucleotide phosphate + hydrogenphosphate <=> 4-Phospho-L-aspartate + proton + Nicotinamide adenine dinucleotide phosphate - reduced  (cytosol)
   Genes: 925129.3.1567_2.peg

3. Choline sulfate sulfohydrolase (CHOLSH), EC 3.1.6.6
   Choline sulfate + Water => Choline + proton + sulfate  (cytosol)
   Genes: SEEE3618_RS28050

4. homoserine dehydrogenase (NADH) (HSDx), EC 1.1.1.3
   L-homoserine + Nicotinamide adenine dinucleotide <=> L-Aspartate 4-semialdehyde + proton + Nicotinamide adenine dinucleotide - reduced  (cytosol)
   Genes: 925129.3.1101_1.peg or 925129.3.1720_1.peg

5. homoserine dehydrogenase (NADPH) (HSDy), EC 1.1.1.3
   L-homoserine + Nicotinamide adenine dinucleotide phosphate <=> L-Aspartate 4-semialdehyde + proton + Nicotinamide adenine dinucleotide phosphate - reduced  (cytosol)
   Genes: 925129.3.1101.peg or 925129.3.1720.peg

6. homoserine kinase (HSK), EC 2.7.1.39
   ATP + L-homoserine => ADP + proton + O-phosphonato-L-homoserine(2-)  (cytosol)
   Genes: 925129.3.1719_6.peg

7. Threonine Synthase (THRS), EC 4.2.3.1
   Water + O-phosphonato-L-homoserine(2-) => hydrogenphosphate + L-threonine  (cytosol)
   Genes: 925129.3.1718.peg

8. Threonine aldolase (THRAi)
   L-threonine => Acetaldehyde + Glycine  (cytosol)
   Genes: 925129.3.3102.peg

9. glycine-cleavage complex (GCCa), EC 1.4.4.2
   Glycine + proton + Lipoylprotein => S-Aminomethyldihydrolipoylprotein + Carbon dioxide  (cytosol)
   Genes: SEEE3618_RS35625

10. glycine cleavage complex (GCCb), EC 2.1.2.10
   S-Aminomethyldihydrolipoylprotein + 5,6,7,8-Tetrahydrofolate => Dihydrolipolprotein + 5,10-Methylenetetrahydrofolate + Ammonium  (cytosol)
   Genes: SEEE3618_RS35635 and SEEE3618_RS35630

11. glycine-cleavage complex (GCCc), EC 1.8.1.4
   Dihydrolipolprotein + Nicotinamide adenine dinucleotide => proton + Lipoylprotein + Nicotinamide adenine dinucleotide - reduced  (cytosol)
   Genes: (SEEE3618_RS35625 and SEEE3618_RS35630) or unknown genes and SEEE3618_RS35630)

12. Glycine Hydroxymethyltransferase, Reversible (GHMT2r), EC 2.1.2.1
   L-serine + 5,6,7,8-Tetrahydrofolate <=> Glycine + Water + 5,10-Methylenetetrahydrofolate  (cytosol)
   Genes: 925129.3.1106.peg or 925129.3.3888.peg

13. glycine C-acetyltransferase irreversible (GLYATi)
   Acetyl-CoA + Glycine => L-2-amino-3-oxobutanoic acid + Coenzyme A  (cytosol)
   Genes: 925129.3.2054_4.peg

14. L-threonine dehydrogenase (THRD), EC 1.1.1.103
   Nicotinamide adenine dinucleotide + L-threonine => L-2-amino-3-oxobutanoic acid + proton + Nicotinamide adenine dinucleotide - reduced  (cytosol)
   Genes: 925129.3.2053.peg

15. L-Threonine Deaminase (THRD_L), EC 4.3.1.19
   L-threonine => 2-Oxobutanoate + Ammonium  (cytosol)
   Genes: 925129.3.2711_3.peg or 925129.3.3254_1.peg or 925129.3.3255_1.peg or 925129.3.464_2.peg

16. Phosphoserine Transaminase (PSERT), EC 2.6.1.52
   3-phosphonatooxypyruvate(3-) + L-glutamate => 2-Oxoglutarate + O-Phospho-L-serine  (cytosol)
   Genes: 925129.3.2024_2.peg

17. Phosphoserine Phosphatase (L-Serine) (PSP_L), EC 3.1.3.3
   Water + O-Phospho-L-serine => hydrogenphosphate + L-serine  (cytosol)
   Genes: 925129.3.1742_4.peg or 925129.3.1743_4.peg or 925129.3.4202_4.peg

18. d_Serine deaminase (SERD_D), EC 4.3.1.18
   D-serine => Ammonium + Pyruvate  (cytosol)
   Genes: SEEE3618_RS34330

Genes: 925129.3.1567_2.peg, 925129.3.1101.peg, 925129.3.1720.peg, 925129.3.4114.peg, SEEE3618_RS28050, SEEE3618_RS35625, SEEE3618_RS35635, SEEE3618_RS35630, 925129.3.1106.peg, 925129.3.3888.peg, 925129.3.2054_4.peg, 925129.3.1101_1.peg, 925129.3.1720_1.peg, 925129.3.1719_6.peg, 925129.3.2024_2.peg, 925129.3.1742_4.peg, 925129.3.1743_4.peg, 925129.3.4202_4.peg, SEEE3618_RS34330, 925129.3.3102.peg, 925129.3.2053.peg, 925129.3.2711_3.peg, 925129.3.3254_1.peg, 925129.3.3255_1.peg, 925129.3.464_2.peg, 925129.3.1718.peg